# Degradation of aromatic compounds - Castor canadensis (American beaver)
KEGG pathway ccan01220
Organism: Castor canadensis (American beaver) (Eukaryotes > Animals > Mammals > Rodents)
Genes are placed on KEGG's reference pathway by orthology. The organism may not use every step.
Class: Pathway map

[Reactions]
* epsilon-Caprolactone => 6-Hydroxyhexanoic acid. epsilon-Caprolactone + H2O <=> 6-Hydroxyhexanoic acid (R03751, EC 3.1.1.17). Catalysed by gluconolactonase: 109675701, Rgn (109685603), 109692107.
* 6-Hydroxyhexanoic acid => Adipate semialdehyde. 6-Hydroxyhexanoic acid + NADP+ <=> Adipate semialdehyde + NADPH + H+ (R05231, EC 1.1.1.2). Catalysed by alcohol dehydrogenase (NADP+): Akr1a1 (109698640).
* 1-Hydroxymethylnaphthalene => 1-Naphthaldehyde. 1-Hydroxymethylnaphthalene + NAD+ <=> 1-Naphthaldehyde + NADH + H+ (R06917, EC 1.1.1.1). Catalysed by S-(hydroxymethyl)glutathione dehydrogenase / alcohol dehydrogenase: Adh5 (109693545).
* (2-Naphthyl)methanol => 2-Naphthaldehyde. (2-Naphthyl)methanol + NAD+ <=> 2-Naphthaldehyde + NADH + H+ (R06927, EC 1.1.1.1). Catalysed by S-(hydroxymethyl)glutathione dehydrogenase / alcohol dehydrogenase: Adh5.
